ModelinRefCondition_ncam (SystemsBioinformatics/cbmpy): genome-scale metabolic model of an organism or community that the file does not name
File ModelinRefCondition_ncam.xml in the GitHub repository SystemsBioinformatics/cbmpy.
Model "FAMESynFBAModel_5a03c09ddb57799ed03435916b9114e0" (cbmpy_fbc_model) generated with CBMPy (0.7.3.346) on Sun, 14 Aug 2016 00:00:32.

The model has 905 reactions, 817 metabolites and 0 genes. Metabolites by compartment: cytosol 696, periplasm 59, extracellular space 52, thylakoid lumen 10.
The model file names no subsystems; reactions are grouped by the subsystem or pathway that their identifiers have in BiGG, VMH, KEGG or MetaCyc, so a group may be only a fragment of its pathway.

Subsystems (reactions, genes):
- Cell Envelope Biosynthesis: 70, 0
- Cofactor and Prosthetic Group Biosynthesis: 67, 0
- Exchange and demand reactions: 61, 0
- Reactions with no subsystem: 47, 0
- Transport, Outer Membrane Porin: 44, 0
- Nucleotide Salvage Pathway: 40, 0
- Transport: 35, 0
- Arginine and proline metabolism: 34, 0
- Fatty acid biosynthesis: 30, 0
- Glycerophospholipid metabolism: 24, 0
- Transport, Inner Membrane: 23, 0
- Galactolipids metabolism: 23, 0
- Glycolysis / Gluconeogenesis: 22, 0
- Alternate Carbon Metabolism: 19, 0
- Tyrosine, Tryptophan, and Phenylalanine Metabolism: 19, 0
- tRNA charging: 19, 0
- Porphyrin and chlorophyll metabolism: 19, 0
- Purine and Pyrimidine Biosynthesis: 17, 0
- Oxidative Phosphorylation: 16, 0
- Valine, leucine, and isoleucine metabolism: 14, 0
- Carotenoid biosynthesis: 13, 0
- Pentose phosphate pathway: 12, 0
- Folate Metabolism: 12, 0
- Photosynthesis: 11, 0
- Inorganic Ion Transport and Metabolism: 11, 0
- Sulfolipid Biosynthesis: 10, 0
- Histidine metabolism: 10, 0
- Threonine and Lysine Metabolism: 10, 0
- Citric Acid Cycle: 7, 0
- Ubiquinone and other pterpenoids biosynthesis: 7, 0
- Alanine and Aspartate Metabolism: 6, 0
- Cysteine Metabolism: 6, 0
- Glutamate metabolism: 6, 0
- Lipopolysaccharide Biosynthesis / Recycling: 5, 0
- Pyruvate metabolism: 5, 0
- Glyoxylate and dicarboxylate metabolism: 5, 0
- Nitrogen metabolism: 5, 0
- Methionine Metabolism: 5, 0
- Vitamins and Cofactor Biosynthesis: 4, 0
- Riboflavin metabolism: 3, 0
- Starch and sucrose metabolism: 3, 0
- Fructose and mannose metabolism: 3, 0
- Terpenoid backbone biosynthesis: 3, 0
- Methylglyoxal Metabolism: 3, 0
- Anaplerotic Reactions: 3, 0
- Membrane Lipid Metabolism: 3, 0
- Peptidoglycan biosynthesis: 2, 0
- Vitamin B6 metabolism: 2, 0
- Butanoate metabolism: 2, 0
- Glyoxylate Metabolism: 2, 0
- Cofactor biosynthesis: Vitamin B12: 2, 0
- Heme Degradation: 2, 0
- PHB byosynthesis: 2, 0
- Nucleotides: 2, 0
- cyanophycin metabolism: 2, 0
- Central Metabolism: 2, 0
- Steroid biosynthesis: 2, 0
- Purine metabolism: 2, 0
- NAD Metabolism: 2, 0
- Pyrimidine metabolism: 2, 0
- Gluconeogenesis: 2, 0
- Glycine, serine, alanine, and threonine metabolism: 2, 0
- Polyprenyl Metabolism: 2, 0
- Glycogen and sucrose metabolism: 2, 0
- Tyrosine metabolism: 2, 0
- Folate biosynthesis: 2, 0
- Galactose metabolism: 2, 0
- Glutathione metabolism: 2, 0
- Glycine and Serine Metabolism: 2, 0
- Purine synthesis: 2, 0
- Transport: Thylakoid Membrane: 2, 0
- Nucleotide Metabolism: 1, 0
- Tetrahydrobiopterin: 1, 0
- ROS Detoxification: 1, 0
- Respiration: 1, 0
- Carbon fixation: 1, 0
- TCA cycle: 1, 0
- Amino Acid Metabolism: 1, 0
- Sulfur Cysteine and methionine metabolism: 1, 0
- Sterol Metabolism: 1, 0
- beta-Alanine metabolism: 1, 0
- Pyridoxine Metabolism: 1, 0
- Hydrogen production: 1, 0
- Phenylalanine metabolism: 1, 0
- Transport, Outer Membrane: 1, 0
- Cholesterol metabolism: 1, 0
- Thiamin Biosynthesis: 1, 0
- Thiamine metabolism: 1, 0
- CoA Biosynthesis: 1, 0
- Transport, extracellular: 1, 0
- Urea cycle/amino group metabolism: 1, 0
- Calvin cycle/Pentose phosphate pathway: 1, 0
- Biomass and maintenance functions: 1, 0
- IMP Biosynthesis: 1, 0
- Transport, ABC system: 1, 0
- Vitamin B12 metabolism: 1, 0
- COA SYNTHESIS: 1, 0
- Tryptophan metabolism: 1, 0
- Peptidoglycan Metabolism: 1, 0
- Cofactor and Prosthetic Group Biosynthesis, Porphyrin and Chlorophyll Metabolism: 1, 0
- Heme synthesis: 1, 0
- Inositol phosphate metabolism: 1, 0
- Terpenoid Biosynthesis: 1, 0
- Phenylalanine, tyrosine and tryptophan biosynthesis: 1, 0
- Glycerolipid metabolism: 1, 0
- Phylloquinone biosynthesis: 1, 0
- Glycine, serine and threonine metabolism: 1, 0
- Methionine and cysteine metabolism: 1, 0
- UREA CYCLE: 1, 0
- Photorespiration/Glyoxylate Degredation: 1, 0
- Aminosugar metabolism: 1, 0
- Carbohydrate Metabolism: 1, 0

Biomass reaction BiomassLipid: 0.13211 Digalactosyl-diacylglycerol(n-C16) + 0.009757 Digalactosyl-diacylglycerol(n-C16_1) + 0.00226 Digalactosyl-diacylglycerol(n-C18_0) + 0.002953 Digalactosyl-diacylglycerol(n-C18_1) + 0.002953 Digalactosyl-diacylglycerol(n-C18_1) + 0.033727 Digalactosyl-diacylglycerol(n-C18_2) + 0.073361 Digalactosyl-diacylglycerol(n-C18_3) + 0.000963 Digalactosyl-diacylglycerol(n-C18_3) + 0.00398 Digalactosyl-diacylglycerol(n-C18_4) + 0.192938 1,2-Diacyl-3-beta-D-galactosyl-sn-glycerol (n-C16) + 0.01123 1,2-Diacyl-3-beta-D-galactosyl-sn-glycerol (n-C16_1) + 0.000497 1,2-Diacyl-3-beta-D-galactosyl-sn-glycerol (n-C18_0) + 0.004602 1,2-Diacyl-3-beta-D-galactosyl-sn-glycerol (n-C18_1) + 0.004602 1,2-Diacyl-3-beta-D-galactosyl-sn-glycerol (n-C18_1) + 0.061434 1,2-Diacyl-3-beta-D-galactosyl-sn-glycerol (n-C18_2) + 0.091587 1,2-Diacyl-3-beta-D-galactosyl-sn-glycerol (n-C18_3) + 0.00046 1,2-Diacyl-3-beta-D-galactosyl-sn-glycerol (n-C18_3) + 0.002761 1,2-Diacyl-3-beta-D-galactosyl-sn-glycerol (n-C18_4) + 0.05087 Phosphatidylglycerol (dihexadecanoyl, n-C16_0) + 0.000867 Phosphatidylglycerol (dihexadec-9-enoyl, n-C16_1) + 0.001744 Phosphatidylglycerol (dioctadecanoyl, n-C18_0) + 0.003246 Phosphatidylglycerol (dioctadec-9-enoyl, n-C18_1) + 0.003246 Phosphatidylglycerol (dioctadec-enoyl, n-C18_1) + 0.032967 Phosphatidylglycerol (dioctadec-9-12-dienoyl, n-C18_2) + 6e-06 Phosphatidylglycerol (dioctadec-6-9-12-trienoyl, n-C18_3) + 0.008236 Phosphatidylglycerol (dioctadec-9-12-15-trienoyl, n-C18_3) + 6e-06 Phosphatidylglycerol (dioctadec-6-9-12-15-tetraenoyl, n-C18_4) + 0.151958 Sulfoquinovosyldiacylglycerol (n-C16_0) + 0.017555 Sulfoquinovosyldiacylglycerol (n-C16_1) + 0.003336 Sulfoquinovosyldiacylglycerol (n-C18_0) + 0.01952 Sulfoquinovosyldiacylglycerol (n-C18_1) + 0.01952 Sulfoquinovosyldiacylglycerol (n-C18_1) + 0.051887 Sulfoquinovosyldiacylglycerol (n-C18_2) + 0.001606 Sulfoquinovosyldiacylglycerol (n-C18_3) + 0.002224 Sulfoquinovosyldiacylglycerol (n-C18_3) + 6e-06 Sulfoquinovosyldiacylglycerol (n-C18_4) => Biomass Lipid

Biomass reaction BiomassProtein: 0.0849442 L-Alanine + 0.050423 L-Arginine + 0.0405602 L-Asparagine + 0.050323 L-Aspartate + 0.00996374 L-Cysteine + 0.0556556 L-Glutamine + 0.0605881 L-Glutamate + 0.0738726 Glycine + 0.018619 L-Histidine + 0.0628011 L-Isoleucine + 0.114131 L-Leucine + 0.0418688 L-Lysine + 0.0196255 L-Methionine + 0.040158 L-Phenylalanine + 0.0513274 L-Proline + 0.0580707 L-Serine + 0.0549512 L-Threonine + 0.0154991 L-Tryptophan + 0.0291865 L-Tyrosine + 0.0674315 L-Valine + 4.32 ATP + 4.32 H2O => 4.32 ADP + 4.32 Phosphate + 4.32 H+ + Biomass Protein